# De Novo Triacylglycerol Biosynthesis TG(20:0/14:0/12:0) (SMP0100947, PW101987)

Organism: Mus musculus
Category: Metabolic
Propagated by homology from PW027022

## Summary
A triglyceride (TG, triacylglycerol, TAG, or triacylglyceride) is an ester derived from glycerol and three fatty acids. Triglycerides are the main constituents of body fat in humans and other animals, as well as vegetable fat. They are also present in the blood to enable the bidirectional transference of adipose fat and blood glucose from the liver, and are a major component of human skin oils (Wikipedia). De novo biosynthesis of triglycerides is also known as the phosphatidic acid pathway, and it is mainly associated with the liver and adipose tissue. All membrane-localized enzymes are coloured dark green in the image. First, dihydroxyacetone phosphate (or glycerone phosphate) from glycolysis is used by the cytosolic enzyme glycerol-3-phosphate dehydrogenase [NAD(+)] to synthesize sn-glycerol 3-phosphate. Second, the mitochondrial outer membrane enzyme glycerol-3-phosphate acyltransferase esterifies an acyl-group to the sn-1 position of sn-glycerol 3-phosphate to form 1-acyl-sn-glycerol 3-phosphate (lysophosphatidic acid or LPA). The next three steps are localized to the endoplasmic reticulum membrane. The enzyme 1-acyl-sn-glycerol-3-phosphate acyltransferase converts LPA into phosphatidic acid (1,2-diacyl-sn-glycerol 3-phosphate) by esterifying an acyl-group to the sn-2 position of the glycerol backbone. Next, magnesium-dependent phosphatidate phosphatase catalyzes the conversion of phosphatidic acid into diacylglycerol. Last, the enzyme diacylglycerol O-acyltransferase synthesizes triacylglycerol from diacylglycerol and a fatty acyl-CoA.

## Proteins
Diacylglycerol O-acyltransferase 1 (Dgat1, Q9Z2A7); Glycerol-3-phosphate acyltransferase 1, mitochondrial (Gpam, Q61586); Phosphatidate phosphatase LPIN1 (Lpin1, Q91ZP3); 1-acyl-sn-glycerol-3-phosphate acyltransferase beta (Agpat2, Q8K3K7); Glycerol-3-phosphate dehydrogenase [NAD(+)], cytoplasmic (Gpd1, P13707)

## Metabolites
Coenzyme A; DG(20:0/14:0/0:0); Dihydroxyacetone phosphate; Eicosanoyl-CoA; Glycerol 3-phosphate; Hydrogen Ion; LPA(20:0/0:0); Lauroyl-CoA; NAD; NADH; PA(20:0/14:0); Phosphate; TG(20:0/14:0/12:0); Tetradecanoyl-CoA; Water

## Reactions
1. NADH + Dihydroxyacetone phosphate + Hydrogen Ion => NAD + Glycerol 3-phosphate; catalysed by Glycerol-3-phosphate dehydrogenase [NAD(+)], cytoplasmic (Gpd1)
2. Eicosanoyl-CoA + Glycerol 3-phosphate => Coenzyme A + LPA(20:0/0:0); catalysed by Glycerol-3-phosphate acyltransferase 1, mitochondrial (Gpam)
3. Transport: LPA(20:0/0:0) [Mitochondrial Outer Membrane] => LPA(20:0/0:0) [Endoplasmic Reticulum Membrane]
4. LPA(20:0/0:0) + Tetradecanoyl-CoA => Coenzyme A + PA(20:0/14:0); catalysed by 1-acyl-sn-glycerol-3-phosphate acyltransferase beta (Agpat2)
5. Water + PA(20:0/14:0) => DG(20:0/14:0/0:0) + Phosphate; catalysed by Phosphatidate phosphatase LPIN1 (Lpin1)
6. Lauroyl-CoA + DG(20:0/14:0/0:0) => Coenzyme A + TG(20:0/14:0/12:0); catalysed by Diacylglycerol O-acyltransferase 1 (Dgat1)

## Linked pathways
Glycolysis via Dihydroxyacetone phosphate

## References
PMID 8944226